Pantothenate and CoA biosynthesis in an organism or community that the file does not name
Subsystem of MEint4252_SEED_model (joshamilton/Hamilton_acI_2017), a genome-scale metabolic model of an organism or community that the file does not name. It holds 11 reactions and 9 genes.
The model file names no subsystems; reactions are grouped by the subsystem or pathway that their identifiers have in BiGG, VMH, KEGG or MetaCyc, so a group may be only a fragment of its pathway.

1. ATP:pantothenate 4'-phosphotransferase, EC 2.7.1.33
   ATP + PAN ⇌ 4-phosphopantothenate + ADP  (cytosol_0)
   Genes: MEint4252_CDS_1458 or MEint4252_CDS_2253

2. phosphopantothenate-cysteine ligase, EC 6.3.2.5
   L-Cysteine + 4-phosphopantothenate + CTP → PPi + (R)-4'-Phosphopantothenoyl-L-cysteine + CMP  (cytosol_0)
   Genes: MEint4252_CDS_1789

3. N-[(R)-4'-Phosphopantothenoyl]-L-cysteine carboxy-lyase, EC 4.1.1.36
   H+ + (R)-4'-Phosphopantothenoyl-L-cysteine → CO2 + Phosphopantetheine  (cytosol_0)
   Genes: MEint4252_CDS_1789 and MEint4252_CDS_1789

4. ATP:pantetheine-4'-phosphate adenylyltransferase, EC 2.7.7.3
   ATP + Phosphopantetheine ⇌ Dephospho-CoA + PPi  (cytosol_0)
   Genes: MEint4252_CDS_1519

5. ATP:dephospho-CoA 3'-phosphotransferase, EC 2.7.1.24
   Dephospho-CoA + ATP → CoA + ADP  (cytosol_0)
   Genes: MEint4252_CDS_1303

6. 4 Phosphopantothenate L cysteine ligase, EC 6.3.2.5
   ATP + L-Cysteine + 4-phosphopantothenate → AMP + PPi + (R)-4'-Phosphopantothenoyl-L-cysteine  (cytosol_0)
   Genes: MEint4252_CDS_1789

7. CoA:apo-[acyl-carrier-protein] pantetheinephosphotransferase, EC 2.7.8.7
   apo-ACP + CoA ⇌ ACP + Adenosine 3-5-bisphosphate  (cytosol_0)
   Genes: MEint4252_CDS_1239

8. 2,3-Dihydroxy-3-methylbutanoate:NADP+ oxidoreductase (isomerizing), EC 1.1.1.86
   H+ + ALCTT + NADPH ⇌ NADP + 2,3-Dihydroxy-isovalerate  (cytosol_0)
   Genes: MEint4252_CDS_2100

9. 2,3-Dihydroxy-3-methylbutanoate hydro-lyase, EC 4.2.1.9
   2,3-Dihydroxy-isovalerate → 3-Methyl-2-oxobutanoate + H2O  (cytosol_0)
   Genes: MEint4252_CDS_1569

10. 5,10-Methylenetetrahydrofolate:3-methyl-2-oxobutanoate, EC 2.1.2.11
   3-Methyl-2-oxobutanoate + H2O + 5-10-Methylenetetrahydrofolate ⇌ 2-Dehydropantoate + Tetrahydrofolate  (cytosol_0)
   Genes: MEint4252_CDS_2061

11. Pantoate NADP 2 oxidoreductase, EC 1.1.1.169
   NADP + Pantoate ⇌ H+ + 2-Dehydropantoate + NADPH  (cytosol_0)
   Genes: MEint4252_CDS_2100

Genes: MEint4252_CDS_1303, MEint4252_CDS_1789, MEint4252_CDS_1569, MEint4252_CDS_1458, MEint4252_CDS_2253, MEint4252_CDS_1239, MEint4252_CDS_2100, MEint4252_CDS_2061, MEint4252_CDS_1519